1496.6002.PATRIC.KEGGprot.bhi (csbl/cdifficile_diet_interactions): One carbon pool by folate
Organism: an organism or community that the file does not name
15 reactions and 9 genes.
The model file names no subsystems; reactions are grouped by the subsystem or pathway that their identifiers have in BiGG, VMH, KEGG or MetaCyc, so a group may be only a fragment of its pathway.
Identifiers like cdc:CD196_3246 are KEGG genes, often of other species, which seem to stand in for this genome's matching genes.

- 5-Formyltetrahydrofolate + ATP => 5-10-Methenyltetrahydrofolate + ADP + Phosphate in the cytosol. 5-Formyltetrahydrofolate Cyclo-Ligase (EC 6.3.3.2), encoded by cdc:CD196_3246.
- 5-Formiminotetrahydrofolate + 2 H+ <=> NH3 + 5-10-Methenyltetrahydrofolate in the cytosol. 5-Formiminotetrahydrofolate ammonia-lyase (cyclizing) (EC 4.3.1.4), encoded by bbau:AEM51_01765.
- H+ + 10-Formyltetrahydrofolate <=> H2O + 5-10-Methenyltetrahydrofolate in the cytosol. Methenyltetrahydrofolate Cyclohydrolase (EC 3.5.4.9), encoded by pdc:CDIF630_00836.
- NADPH + 5-10-Methenyltetrahydrofolate <=> NADP + 5-10-Methylenetetrahydrofolate in the cytosol. Methylenetetrahydrofolate Dehydrogenase (Nadp+) (EC 1.5.1.5), encoded by pdc:CDIF630_00836.
- NADH + H+ + 5-10-Methylenetetrahydrofolate <=> 5-Methyltetrahydrofolate + NAD in the cytosol. 5-Methyltetrahydrofolate:Nad+ Oxidoreductase (EC 1.5.1.20), encoded by pdc:CDIF630_00838 or tid:Thein_1161.
- NADPH + H+ + 5-10-Methylenetetrahydrofolate <=> NADP + 5-Methyltetrahydrofolate in the cytosol. 5,10-methylenetetrahydrofolate reductase (FADH)-(NADP) (EC 1.5.1.20), encoded by pdc:CDIF630_00838 or tid:Thein_1161.
- H+ + 5-Formyltetrahydrofolate => H2O + 5-10-Methenyltetrahydrofolate in the cytosol. RXN-6321 (EC 2.1.2.10), encoded by dsl:Dacsa_3563.
- L-Glutamate + 5-Formyltetrahydrofolate => N-Formyl-L-glutamate + H+ + Tetrahydrofolate in the cytosol. 5-Formyltetrahydrofolate:L-glutamate N-formiminotransferase (EC 2.1.2.5), encoded by bbau:AEM51_01765.
- Folate + 2 NADPH + 2 H+ <=> 2 NADP + Tetrahydrofolate in the cytosol. 5,6,7,8-Tetrahydrofolate:Nadp+ Oxidoreductase (EC 1.5.1.3), encoded by magq:MGMAQ_1565 or dat:HRM2_08780.
- NADP + Tetrahydrofolate <=> NADPH + H+ + Dihydrofolate in the cytosol. 5,6,7,8-tetrahydrofolate:NADP+ oxidoreductase (EC 1.5.1.3), encoded by magq:MGMAQ_1565 or dat:HRM2_08780.
- Dihydrofolate + NAD <=> NADH + H+ + Folate in the cytosol. Dihydrofolate:NAD+ oxidoreductase (EC 1.5.1.3), encoded by magq:MGMAQ_1565 or dat:HRM2_08780.
- 2 NAD + Tetrahydrofolate <=> 2 NADH + 2 H+ + Folate in the cytosol. 5,6,7,8-Tetrahydrofolate:NAD+ oxidoreductase (EC 1.5.1.3), encoded by magq:MGMAQ_1565 or dat:HRM2_08780.
- NADP + Dihydrofolate <=> NADPH + H+ + Folate in the cytosol. Dihydrofolate:NADP+ oxidoreductase (EC 1.5.1.3), encoded by magq:MGMAQ_1565 or dat:HRM2_08780.
- NADH + H+ + Dihydrofolate <=> NAD + Tetrahydrofolate in the cytosol. 5,6,7,8-Tetrahydrofolate:NAD+ oxidoreductase (EC 1.5.1.3), encoded by magq:MGMAQ_1565 or dat:HRM2_08780.
- ATP + Formate + Tetrahydrofolate <=> ADP + Phosphate + 10-Formyltetrahydrofolate in the cytosol. Formate--Tetrahydrofolate Ligase (EC 6.3.4.3), encoded by cdf:CD630_07180.